One subsystem of AGORA 1.03 Clostridium sp. SY8519, a genome-scale metabolic model of Clostridium sp. SY8519: 4 reactions and 5 genes.

reaction | equation | compartment | EC | gene rule | PMID
D-Fructose 1-Phosphate D-Glyceraldehyde-3-Phosphate-Lyase | D-Fructose 1-phosphate <=> Dihydroxyacetone phosphate + D-Glyceraldehyde | cytosol | 4.1.2.13 | 1042156.7.peg.1687 or 1042156.7.peg.1638 | -
L-fuculose 1-phosphate aldolase | L-Fuculose 1-phosphate <=> Dihydroxyacetone phosphate + (S)-lactaldehyde | cytosol | 4.1.2.17 | 1042156.7.peg.1838 | -
Hexokinase (D-Fructose:ATP) | ATP + D-Fructose => ADP + D-Fructose 6-phosphate + H+ | cytosol | 2.7.1.1, 2.7.1.4 | 1042156.7.peg.1429 | -
Phosphomannomutase | D-Mannose 1-phosphate <=> D-Mannose 6-phosphate | cytosol | 5.4.2.8 | 1042156.7.peg.1927 | -

Genes: 1042156.7.peg.1687, 1042156.7.peg.1638, 1042156.7.peg.1838, 1042156.7.peg.1429, 1042156.7.peg.1927

Subsystem: Fructose and mannose metabolism